One subsystem of Path2Models BMID000000142167, a genome-scale metabolic model of Crinalium epipsammum PCC 9333: 3 reactions and 2 genes.
The model assigns no subsystems; reactions are grouped by the KEGG pathway of their KEGG reaction, so a group may be only a fragment of its pathway. Arrows are two-way because the pipeline did not curate directions.

1. Chloroacetic acid halidohydrolase, EC 3.8.1.10, 3.8.1.2, 3.8.1.3, 3.8.1.9
   H(+) + glycolate + Cl(-) <=> chloroacetate + H2O  (intracellular)
   Genes: Cri9333_3224

2. trans-3-Chloro-2-propene-1-ol:NAD+ oxidoreductase, EC 1.1.1.1
   H(+) + NADH(2-) + trans-3-Chloroallyl aldehyde <=> 3-chloroprop-2-en-1-ol + NAD(+)  (intracellular)
   Genes: Cri9333_1593

3. cis-3-chloro-2-propene-1-ol:NAD+ oxidoreductase, EC 1.1.1.1
   H(+) + NADH(2-) + cis-3-Chloroallyl aldehyde <=> cis-3-chloroprop-2-en-1-ol + NAD(+)  (intracellular)
   Genes: Cri9333_1593

Genes: Cri9333_3224, Cri9333_1593

Subsystem: Chloroalkane and chloroalkene degradation